Lactobacillus iners DSM 13335 (Tjmoutinho/Lactobacillus): Cysteine and methionine metabolism
Organism: Lactobacillus iners DSM 13335
5 reactions and 5 genes.
The model file names no subsystems; reactions are grouped by the subsystem or pathway that their identifiers have in BiGG, VMH, KEGG or MetaCyc, so a group may be only a fragment of its pathway.

1. Methylthioadenosine methylthioribohydrolase (rxn01021_c), EC 3.2.2.16, 3.2.2.9
   H2O + 5-Methylthioadenosine <=> Adenine + 5-Methylthio-D-ribose  (cytosol)
   Genes: 525328_._13_._peg_._963 and 525328_._13_._peg_._963

2. S-Adenosyl-L-homocysteine homocysteinylribohydrolase (rxn00143_c), EC 3.2.2.9
   H2O + S-Adenosyl-homocysteine <=> Adenine + S-Ribosylhomocysteine  (cytosol)
   Genes: 525328_._13_._peg_._963 and 525328_._13_._peg_._963

3. ATP:L-methionine S-adenosyltransferase (rxn00126_c), EC 2.5.1.6
   H2O + ATP + L-Methionine => Phosphate + PPi + S-Adenosyl-L-methionine + H+  (cytosol)
   Genes: 525328_._13_._peg_._1071

4. 3-Mercaptolactate:NAD+ oxidoreductase (rxn02228_c), EC 1.1.1.27
   NAD + 3-Mercaptolactate <=> NADH + H+ + Mercaptopyruvate  (cytosol)
   Genes: 525328_._13_._peg_._505 or 525328_._13_._peg_._601

5. S-Adenosyl-L-homocysteine hydrolase (rxn00141_c), EC 3.3.1.1
   H2O + S-Adenosyl-homocysteine <=> Homocysteine + Adenosine  (cytosol)
   Genes: 525328_._13_._peg_._798